One subsystem of AGORA2 Staphylococcus aureus subsp aureus 21272, a genome-scale metabolic model of Staphylococcus aureus subsp aureus 21272, version 2.01: 10 reactions and 8 genes.

reaction | equation | compartment | EC | gene rule | PMID
NAD Kinase | ATP + NAD+ => ADP + H+ + NADP+ | cytosol | 2.7.1.23 | SA21272_RS16265 | -
NAD kinase (dTTP) | dTTP + NAD+ => dTDP + H+ + NADP+ | cytosol | 2.7.1.23 | SA21272_RS16265 | -
Purine-Nucleoside Phosphorylase | phosphate + N-Ribosylnicotinamide <=> H+ + Nicotinamide + alpha-D-Ribose 1-phosphate | cytosol | 2.4.2.-, 2.4.2.1 | SA21272_RS07970 or SA21272_RS11170 | -
nicotinamidase | H2O + Nicotinamide => Nicotinate + Ammonium | cytosol | 3.5.1.19 | SA21272_RS11770 | -
NAPRTase | H+ + Nicotinate + 5-Phospho-alpha-D-ribose 1-diphosphate => Nicotinate D-ribonucleotide + Diphosphate | cytosol | 2.4.2.11 | SA21272_RS11745 | -
Nicotinate-Nucleotide Adenylyltransferase | ATP + H+ + Nicotinate D-ribonucleotide => Deamino-NAD+ + Diphosphate | cytosol | 2.7.7.1, 2.7.7.18 | 904750.3.318_4.peg | -
NAD synthase (nh3) | ATP + Deamino-NAD+ + Ammonium => AMP + H+ + NAD+ + Diphosphate | cytosol | 6.3.1.5, 6.3.5.1 | 904750.3.1530.peg | -
Nicotinate-nucleotide dimethylbenzimidazole phosphoribosyltransferase | 5,6-Dimethylbenzimidazole + Nicotinate D-ribonucleotide => N1-(5-Phospho-alpha-D-ribosyl)-5,6-dimethylbenzimidazole + H+ + Nicotinate | cytosol | 2.4.2.21 | - | -
nucleotide phosphatase | H+ + Nicotinate + alpha-D-Ribose 1-phosphate <=> Nicotinate D-ribonucleoside + phosphate | cytosol | 2.4.2.1 | SA21272_RS11170 or SA21272_RS07970 | -
Nicotinate D-Ribonucleotide Phosphohydrolase | H2O + Nicotinate D-ribonucleotide => Nicotinate D-ribonucleoside + phosphate | cytosol | 3.1.3.-, 3.1.3.5 | SA21272_RS07700 | -

Subsystem: NAD metabolism